# Cardiolipin Biosynthesis CL(8:0/13:0/i-18:0/a-21:0) (SMP0307107)

Organism: Mus musculus
Category: Metabolite Pathway / Metabolic

## Description
Cardiolipin (CL) is an important component of the inner mitochondrial membrane where it constitutes about 20% of the total lipid composition. It is essential for the optimal function of numerous enzymes that are involved in mitochondrial energy metabolism (Wikipedia). Cardiolipin biosynthesis occurs mainly in the mitochondria, but there also exists an alternative synthesis route for CDP-diacylglycerol that takes place in the endoplasmic reticulum. This second route may supplement this pathway. All membrane-localized enzymes are coloured dark green in the image. First, dihydroxyacetone phosphate (or glycerone phosphate) from glycolysis is used by the cytosolic enzyme glycerol-3-phosphate dehydrogenase [NAD(+)] to synthesize sn-glycerol 3-phosphate. Second, the mitochondrial outer membrane enzyme glycerol-3-phosphate acyltransferase esterifies an acyl-group to the sn-1 position of sn-glycerol 3-phosphate to form 1-acyl-sn-glycerol 3-phosphate (lysophosphatidic acid or LPA). Third, the enzyme 1-acyl-sn-glycerol-3-phosphate acyltransferase converts LPA into phosphatidic acid (PA or 1,2-diacyl-sn-glycerol 3-phosphate) by esterifying an acyl-group to the sn-2 position of the glycerol backbone. PA is then transferred to the inner mitochondrial membrane to continue cardiolipin synthesis. Fourth, magnesium-dependent phosphatidate cytidylyltransferase catalyzes the conversion of PA into CDP-diacylglycerol. Fifth, CDP-diacylglycerol--glycerol-3-phosphate 3-phosphatidyltransferase synthesizes phosphatidylglycerophosphate (PGP). Sixth, phosphatidylglycerophosphatase and protein-tyrosine phosphatase dephosphorylates PGP to form phosphatidylglycerol (PG). Last, cardiolipin synthase catalyzes the synthesis of cardiolipin by transferring a phosphatidyl group from a second CDP-diacylglycerol to PG. It requires a divalent metal cation cofactor.

## References
PMID 3027100, PMID 3755721, PMID 3015943, PMID 1721057, PMID 16682971, PMID 16141072